Glutamate metabolism in an organism or community that the file does not name
Subsystem of SRR9222191.asm1 (Gibbons-Lab/2021_microbiome_course_data), a genome-scale metabolic model of an organism or community that the file does not name. It holds 7 reactions and 13 genes.
The model file names no subsystems; reactions are grouped by the subsystem or pathway that their identifiers have in BiGG, VMH, KEGG or MetaCyc, so a group may be only a fragment of its pathway.

1. Glutaminase, EC 1.4.1.13, 1.4.7.1, 3.5.1.2, 3.5.1.38, 4.3.3.6, 6.3.4.2, 6.3.5.2, 6.3.5.4, 6.3.5.5
   L-Glutamine + H2O -> L-Glutamate + Ammonium  (periplasm)
   Genes: k79_139_10

2. UDP N acetylglucosamine diphosphorylase, EC 2.7.7.23
   N-Acetyl-D-glucosamine 1-phosphate + H+ + UTP <-> Diphosphate + UDP-N-acetyl-D-galactosamine  (cytosol)
   Genes: k79_35_69

3. Glutamine synthetase, EC 6.3.1.2
   ATP + L-Glutamate + Ammonium -> ADP + L-Glutamine + H+ + Phosphate  (cytosol)
   Genes: k79_60_100

4. Glutaminase, EC 1.4.1.13, 1.4.7.1, 3.5.1.2, 3.5.1.38, 4.3.3.6, 6.3.4.2, 6.3.5.2, 6.3.5.4, 6.3.5.5
   L-Glutamine + H2O -> L-Glutamate + Ammonium  (cytosol)
   Genes: k79_103_14 or k79_139_10 or k79_60_69 or k79_60_87 or k79_60_88 or (k79_68_65 and k79_68_66)

5. Glutamate dehydrogenase (NADP), EC 1.4.1.13, 1.4.1.3, 1.4.1.4
   L-Glutamate + H2O + NADP+ <-> 2-Oxoglutarate + H+ + NADPH + Ammonium  (cytosol)
   Genes: k79_117_13

6. Glutamate synthase  NADH2, EC 1.4.1.14
   2-Oxoglutarate + L-Glutamine + H+ + NADH -> 2 L-Glutamate + NAD+  (cytosol)
   Genes: k79_109_23 or k79_117_13 or (k79_117_13 and k79_139_84 and k79_139_85)

7. Glutamate synthase (NADPH), EC 1.4.1.13
   2-Oxoglutarate + L-Glutamine + H+ + NADPH -> 2 L-Glutamate + NADP+  (cytosol)
   Genes: k79_109_23 or k79_117_13

Genes: k79_60_100, k79_117_13, k79_103_14, k79_139_10, k79_60_69, k79_60_87, k79_60_88, k79_68_65, k79_68_66, k79_109_23, k79_139_84, k79_139_85, k79_35_69